A KEGG organism pathway
Organism: Listeria monocytogenes SLCC5850 (serotype 1/2a) (Prokaryotes > Bacteria > Bacilli > Listeria)
Projected from a reference pathway through KEGG orthologs, so not all of it need apply to this organism.

Reactions:
* 5-Oxopentanoate <=> Glutarate. 5-Oxopentanoate + NAD+ + H2O <=> Glutarate + NADH + H+ (R02401, EC 1.2.1.20). Catalysed by succinate-semialdehyde dehydrogenase / glutarate-semialdehyde dehydrogenase: gabD (LMOSLCC5850_0916).
* Acetoacetyl-CoA => Acetyl-CoA. 2 Acetyl-CoA <=> CoA + Acetoacetyl-CoA (R00238, EC 2.3.1.9). Catalysed by acetyl-CoA C-acetyltransferase: LMOSLCC5850_1473.
* Enzyme N6-(dihydrolipoyl)lysine => Enzyme N6-(lipoyl)lysine. Enzyme N6-(dihydrolipoyl)lysine + NAD+ <=> Enzyme N6-(lipoyl)lysine + NADH + H+ (R07618, EC 1.8.1.4). Catalysed by dihydrolipoyl dehydrogenase: pdhD (LMOSLCC5850_1061), LMOSLCC5850_1430.
* D-Lysine <=> 6-Amino-2-oxohexanoate. D-Lysine + 2-Oxo acid <=> 6-Amino-2-oxohexanoate + D-Amino acid (R02851, EC 2.6.1.21). Catalysed by D-alanine transaminase: dat (LMOSLCC5850_1684).

The pathway described above: Lysine degradation - Listeria monocytogenes SLCC5850 (serotype 1/2a)
KEGG pathway lmoc00310
Class: Metabolism > Amino acid metabolism
